Aromatic Compound degradation in an organism or community that the file does not name
Subsystem of 163_or_mb1_mdr_rdr_dp_mb2_lib_bz_fix (JorgeAEP/JorgeEspejel_MasterThesis), a genome-scale metabolic model of an organism or community that the file does not name. It holds 4 reactions and 3 genes.
The model file names no subsystems; reactions are grouped by the subsystem or pathway that their identifiers have in BiGG, VMH, KEGG or MetaCyc, so a group may be only a fragment of its pathway.

reaction | equation | compartment | EC | gene rule | PMID
BSCT: Benzoylsuccinyl-CoA thiolase | CoA + 4 H+ + O-Succinylbenzoyl-CoA ⇌ Benzoyl-CoA + Succinyl-CoA | cytosol | - | - | -
SUCBZT1: Succinyl:benzoate CoA transferase | Benzoate + 4 H+ + Succinyl-CoA ⇌ Benzoyl-CoA + Succinate | cytosol | - | PLDIME_05040 | -
BZDH: Benzaldehyde dehydrogenase | Benzaldehyde + H2O + NAD+ ⇌ Benzoate + 2 H+ + NADH | cytosol | 1.2.1.28, 1.2.1.29 | PLDIME_04466 | -
VNDH_2: 4-hydroxybenzaldehyde dehydrogenase | 4-Hydroxybenzaldehyde + H2O + NAD+ ⇌ 4-Hydroxybenzoate + 2 H+ + NADH | cytosol | 1.2.1.28, 1.2.1.64 | PLDIME_04457 or PLDIME_04466 | -